# Homologous recombination - Salmonella enterica subsp. enterica serovar Paratyphi C
KEGG pathway sei03440
Organism: Salmonella enterica subsp. enterica serovar Paratyphi C (Prokaryotes > Bacteria > Enterobacteria > Salmonella)
The steps and any description are KEGG's general ones. This genome's genes are matched to them by orthology.
Class: Genetic Information Processing > Replication and repair

[Genes]
- recJ (SPC_3101): single-stranded DNA-specific exonuclease [K07462; EC 3.1.-.-]
- SPC_1273: ssDNA-binding protein controls activity of RecBCD nuclease [K03111]
- ssb (SPC_4317): ssDNA-binding protein [K03111]
- ssb (SPC_4400): single-strand DNA-binding protein [K03111]
- recF (SPC_3923): recombination protein F [K03629]
- recO (SPC_1070): DNA repair protein RecO [K03584]
- recR (SPC_0500): recombination protein RecR [K06187]
- recA (SPC_2870): recombinase A [K03553]
- polA (SPC_4103): DNA polymerase I [K02335; EC 2.7.7.7]
- ruvA (SPC_1819): Holliday junction DNA helicase motor protein [K03550]
- ruvB (SPC_1820): Holliday junction DNA helicase RuvB [K03551; EC 5.6.2.4]
- ruvC (SPC_1815): Holliday junction resolvase [K01159; EC 3.1.21.10]
- recG (SPC_3826): ATP-dependent DNA helicase [K03655; EC 5.6.2.4]
- recB (SPC_3051): exonuclease V subunit [K03582; EC 3.1.11.5]
- recC (SPC_3053): exonuclease V subunit [K03583; EC 3.1.11.5]
- recD (SPC_3050): exonuclease V alpha-subunit [K03581; EC 3.1.11.5]
- dnaE (SPC_0247): DNA polymerase III subunit alpha [K02337; EC 2.7.7.7]
- dnaN (SPC_3924): DNA polymerase III subunit beta [K02338; EC 2.7.7.7]
- dnaX (SPC_0498): DNA polymerase III subunits gamma and tau [K02343; EC 2.7.7.7]
- holA (SPC_0662): DNA polymerase III subunit delta [K02340; EC 2.7.7.7]
- holB (SPC_2545): DNA polymerase III subunit delta [K02341; EC 2.7.7.7]
- dnaQ (SPC_0274): DNA polymerase III subunit epsilon [K02342; EC 2.7.7.7]
- holE (SPC_1840): DNA polymerase III, theta subunit [K02345; EC 2.7.7.7]
- holC (SPC_4609): DNA polymerase III subunit chi [K02339; EC 2.7.7.7]
- holD (SPC_4693): DNA polymerase III subunit psi [K02344; EC 2.7.7.7]
- priA (SPC_4201): primosome assembly protein PriA [K04066; EC 5.6.2.4]
- priB (SPC_4539): primosomal replication protein N [K02686]
- priC (SPC_0495): primosomal replication protein N [K04067]
- dnaT (SPC_4682): primosomal protein I [K02317]
